One subsystem of KBase model GCF_001702175.1, a genome-scale metabolic model of Secundilactobacillus paracollinoides: 7 reactions and 4 genes.
The model file names no subsystems; reactions are grouped by the subsystem or pathway that their identifiers have in BiGG, VMH, KEGG or MetaCyc, so a group may be only a fragment of its pathway.

1. (S)-malate hydro-lyase (fumarate-forming), EC 4.2.1.2
   L-Malate <=> H2O + Fumarate  (cytosol)
   Genes: AYR62_RS15445

2. Isocitrate:NADP+ oxidoreductase (decarboxylating), EC 1.1.1.42
   NADP + Isocitrate <=> NADPH + H+ + Oxalosuccinate  (cytosol)
   Genes: AYR62_RS00265

3. oxalosuccinate carboxy-lyase (2-oxoglutarate-forming), EC 1.1.1.42, 4.1.1.-
   H+ + Oxalosuccinate => CO2 + 2-Oxoglutarate  (cytosol)
   Genes: AYR62_RS00265

4. isocitrate hydro-lyase (cis-aconitate-forming), EC 4.2.1.3
   Isocitrate <=> H2O + cis-Aconitate  (cytosol)
   Genes: AYR62_RS00275

5. citrate hydro-lyase (cis-aconitate-forming), EC 4.2.1.3, 4.2.1.4
   Citrate <=> H2O + cis-Aconitate  (cytosol)
   Genes: AYR62_RS00275

6. acetyl-CoA:oxaloacetate C-acetyltransferase (thioester-hydrolysing), EC 2.3.3.1, 2.3.3.16, 2.3.3.3
   H2O + Acetyl-CoA + Oxaloacetate => CoA + H+ + Citrate  (cytosol)
   Genes: AYR62_RS00270

7. Succinate:CoA ligase (ADP-forming), EC 6.2.1.5
   ATP + CoA + Succinate => ADP + Phosphate + Succinyl-CoA  (cytosol)

Genes: AYR62_RS00265, AYR62_RS15445, AYR62_RS00275, AYR62_RS00270

Subsystem: Citrate cycle (TCA cycle)